RA5 (SystemsBioinformatics/pub-data): Taurine and hypotaurine metabolism
Organism: Pseudomonas putida KT2440
4 reactions and 7 genes.

- Orthophosphate + Acetyl-CoA <=> CoA + Acetyl phosphate in the system. acetyl-CoA:phosphate acetyltransferase (EC 2.3.1.8), encoded by PP_0774.
- Taurine + (5-L-Glutamyl)-peptide => Peptide + 5-L-Glutamyl-taurine in the system. (5-L-glutamyl)-peptide:taurine 5-glutamyltransferase (EC 2.3.2.2), encoded by PP_3535 or PP_4659.
- NADPH + H+ + Sulfoacetaldehyde <=> NADP+ + 2-Hydroxyethanesulfonate in the system. isethionate:NADP+ oxidoreductase (EC 1.1.1.313), encoded by PP_4862.
- Oxygen + 2-Oxoglutarate + Taurine <=> CO2 + Succinate + Sulfite + Aminoacetaldehyde in the system. Taurine, 2-oxoglutarate:O2 oxidoreductase (sulfite-forming) (EC 1.14.11.17), encoded by PP_0230 or PP_0169 or PP_4466.

Genes: PP_0774, PP_3535, PP_4659, PP_4862, PP_0230, PP_0169, PP_4466